Pentose phosphate pathway in Streptococcus pneumoniae 2090008
Subsystem of AGORA2 Streptococcus pneumoniae 2090008, a genome-scale metabolic model of Streptococcus pneumoniae 2090008, version 2.01. It holds 19 reactions and 18 genes.

reaction | equation | compartment | EC | gene rule | PMID
2-dehydro-3-deoxy-D-gluconate-6-phosphate | 2-Dehydro-3-deoxy-D-gluconate 6-phosphate <-> Glyceraldehyde 3-phosphate + Pyruvate | cytosol | 4.1.2.14 | 914148.3.342_1.peg | -
2-Deoxy-D-ribose-5-phosphate acetaldehyde-lyase | 2-deoxy-D-ribose 5-phosphate(2-) <-> Acetaldehyde + Glyceraldehyde 3-phosphate | cytosol | 4.1.2.4 | AMCSP20_RS07650 | -
Transaldolase | Glyceraldehyde 3-phosphate + Sedoheptulose 7-phosphate <-> D-Erythrose 4-phosphate + D-Fructose 6-phosphate | cytosol | 2.2.1.2 | 914148.3.234_41.peg or 914148.3.235_41.peg | -
Sedoheptulose 1,7-bisphosphate D-glyceraldehyde-3-phosphate-lyase | Sedoheptulose 1,7-bisphosphate <-> Dihydroxyacetone phosphate + D-Erythrose 4-phosphate | cytosol | 4.1.2.13 | AMCSP20_RS06610 | -
Transketolase | D-Erythrose 4-phosphate + D-xylulose 5-phosphate(2-) <-> D-Fructose 6-phosphate + Glyceraldehyde 3-phosphate | cytosol | 2.2.1.1 | 914148.3.2091_42.peg or 914148.3.2209_43.peg or 914148.3.2210_44.peg | -
Transketolase | alpha-D-Ribose 5-phosphate + D-xylulose 5-phosphate(2-) <-> Glyceraldehyde 3-phosphate + Sedoheptulose 7-phosphate | cytosol | 2.2.1.1 | 914148.3.2091_42.peg or 914148.3.2209_43.peg or 914148.3.2210_44.peg | -
ATPSedoheptulose 7-phosphate 1-phosphotransferase | ATP + Sedoheptulose 7-phosphate -> ADP + H+ + Sedoheptulose 1,7-bisphosphate | cytosol | 2.7.1.11 | AMCSP20_RS07930 | -
beta-D-Glucose-6-phosphateNADP+ 1-oxoreductase | beta-D-glucose 6-phosphate + NADP+ <-> 6-phospho-D-glucono-1,5-lactone + H+ + NADPH | cytosol | 1.1.1.49 | 914148.3.1272_46.peg | -
6-Phosphogluconolactonase | 6-phospho-D-glucono-1,5-lactone + H2O -> 6-Phospho-D-gluconate + H+ | cytosol | 3.1.1.31 | 914148.3.1519_32.peg | -
Phosphogluconate Dehydrogenase | 6-Phospho-D-gluconate + NADP+ -> CO2 + NADPH + D-ribulose 5-phosphate(2-) | cytosol | 1.1.1.351, 1.1.1.44 | 914148.3.401_18.peg | -
Ribulose 5-Phosphate 3-Epimerase | D-ribulose 5-phosphate(2-) <-> D-xylulose 5-phosphate(2-) | cytosol | 5.1.3.1 | AMCSP20_RS13095 | -
Ribose-5-Phosphate Isomerase | alpha-D-Ribose 5-phosphate <-> D-ribulose 5-phosphate(2-) | cytosol | 5.3.1.6 | AMCSP20_RS07580 | -
glucose 6-phosphate dehydrogenase | D-Glucose 6-phosphate + NADP+ -> 6-phospho-D-glucono-1,5-lactone + H+ + NADPH | cytosol | - | 914148.3.1272_46.peg | -
Phosphopentomutase | alpha-D-Ribose 1-phosphate <-> alpha-D-Ribose 5-phosphate | cytosol | 5.4.2.-, 5.4.2.2, 5.4.2.7 | AMCSP20_RS07585 | -
Phosphoribosylpyrophosphate Synthetase | ATP + alpha-D-Ribose 5-phosphate <-> AMP + H+ + 5-Phospho-alpha-D-ribose 1-diphosphate | cytosol | 2.7.6.1 | AMCSP20_RS03870 or AMCSP20_RS08835 | -
L-ribulokinase (L-ribulose) | ATP + L-Ribulose -> ADP + H+ + L-Ribulose 5-phosphate | cytosol | 2.7.1.16 | - | -
Xylitol Dehydrogenase (D-Xyulose-Forming) | NAD+ + xylitol <-> H+ + NADH + D-xylulose | cytosol | 1.1.1.9 | AMCSP20_RS09680 | -
Xylulokinase | ATP + D-xylulose -> ADP + H+ + D-xylulose 5-phosphate(2-) | cytosol | 2.7.1.17 | - | -
2-Deoxy-D-Ribose 1-Phosphate 1, 5-Phosphomutase Ec:5.4.2.7 | 2-Deoxy-D-ribose 1-phosphate <-> 2-deoxy-D-ribose 5-phosphate(2-) | cytosol | 5.4.2.7 | AMCSP20_RS07585 | -

Genes: AMCSP20_RS07650, 914148.3.342_1.peg, AMCSP20_RS06610, 914148.3.1272_46.peg, 914148.3.401_18.peg, AMCSP20_RS07930, 914148.3.1519_32.peg, AMCSP20_RS07585, AMCSP20_RS03870, AMCSP20_RS08835, AMCSP20_RS13095, AMCSP20_RS07580, 914148.3.234_41.peg, 914148.3.235_41.peg, 914148.3.2091_42.peg, 914148.3.2209_43.peg, 914148.3.2210_44.peg, AMCSP20_RS09680